One subsystem of Path2Models BMID000000140563, a genome-scale metabolic model of Kineococcus radiotolerans (strain ATCC BAA-149 / DSM 14245 / SRS30216): 2 reactions and 2 genes.
The model assigns no subsystems; reactions are grouped by the KEGG pathway of their KEGG reaction, so a group may be only a fragment of its pathway. Arrows are two-way because the pipeline did not curate directions.

- CoA + 3-oxo-3-phenylpropionyl-CoA <=> acetyl-CoA(4-) + benzoyl-CoA in the intracellular. R05506 (EC 2.3.1.-, 2.3.1.16), encoded by Krad_3502. KEGG R05506.
- H(+) + NADH(2-) + ethylbenzene + dioxygen <=> cis-1,2-dihydro-3-ethylcatechol + NAD(+) in the intracellular. R05440 (EC 1.14.12.-), encoded by Krad_4109. KEGG R05440.

Genes: Krad_3502, Krad_4109

Subsystem: Ethylbenzene degradation